# Cardiolipin Biosynthesis CL(a-13:0/a-17:0/a-13:0/a-13:0) (SMP0044308, PW045212)

Organism: Homo sapiens
Category: Disease

## Summary
Cardiolipin (CL) is an important component of the inner mitochondrial membrane where it constitutes about 20% of the total lipid composition. It is essential for the optimal function of numerous enzymes that are involved in mitochondrial energy metabolism. (Wikipedia) Cardiolipin biosynthesis occurs mainly in the mitochondria, but there also exists an alternative synthesis route for CDP-diacylglycerol that takes place in the endoplasmic reticulum. This second route may supplement this pathway. All membrane-localized enzymes are coloured dark green in the image. First, dihydroxyacetone phosphate (or glycerone phosphate) from glycolysis is used by the cytosolic enzyme glycerol-3-phosphate dehydrogenase [NAD(+)] to synthesize sn-glycerol 3-phosphate. Second, the mitochondrial outer membrane enzyme glycerol-3-phosphate acyltransferase esterifies an acyl-group to the sn-1 position of sn-glycerol 3-phosphate to form 1-acyl-sn-glycerol 3-phosphate (lysophosphatidic acid or LPA). Third, the enzyme 1-acyl-sn-glycerol-3-phosphate acyltransferase converts LPA into phosphatidic acid (PA or 1,2-diacyl-sn-glycerol 3-phosphate) by esterifying an acyl-group to the sn-2 position of the glycerol backbone. PA is then transferred to the inner mitochondrial membrane to continue cardiolipin synthesis. Fourth, magnesium-dependent phosphatidate cytidylyltransferase catalyzes the conversion of PA into CDP-diacylglycerol. Fifth, CDP-diacylglycerol--glycerol-3-phosphate 3-phosphatidyltransferase synthesizes phosphatidylglycerophosphate (PGP). Sixth, phosphatidylglycerophosphatase and protein-tyrosine phosphatase dephosphorylates PGP to form phosphatidylglycerol (PG). Last, cardiolipin synthase catalyzes the synthesis of cardiolipin by transferring a phosphatidyl group from a second CDP-diacylglycerol to PG. It requires a divalent metal cation cofactor. Newly synthesized cardiolipins undergo remodeling, a process carried out by the enzyme tafazzin. A mutated tafazzin gene disrupts this post-synthetic remodeling and causes Barth syndrome (BTHS), an X-linked human disease (PMID: 16973164). BTHS patients seem to lack acyl specificity and consequently, many potential cardiolipin species can exist (PMID: 16226238).

## Proteins
Phosphatidate cytidylyltransferase 2 (CDS2, O95674); Cardiolipin synthase (CRLS1, Q9UJA2); CDP-diacylglycerol--glycerol-3-phosphate 3-phosphatidyltransferase, mitochondrial (PGS1, Q32NB8); Glycerol-3-phosphate acyltransferase 1, mitochondrial (GPAM, Q9HCL2); Glycerol-3-phosphate dehydrogenase [NAD(+)], cytoplasmic (GPD1, P21695); Phosphatidylglycerophosphatase and protein-tyrosine phosphatase 1 (PTPMT1, Q8WUK0); 1-acyl-sn-glycerol-3-phosphate acyltransferase epsilon (AGPAT5, Q9NUQ2)

## Metabolites
Anteisoheptadecanoyl-CoA; Anteisotridecanoyl-CoA; CDP-DG(a-13:0/a-13:0); CDP-DG(a-13:0/a-17:0); CL(a-13:0/a-17:0/a-13:0/a-13:0); Coenzyme A; Cytidine monophosphate; Cytidine triphosphate; Dihydroxyacetone phosphate; Glycerol 3-phosphate; Hydrogen Ion; LPA(a-13:0/0:0); NAD; NADH; PA(a-13:0/a-17:0); PG(a-13:0/a-17:0); PGP(a-13:0/a-17:0); Phosphate; Pyrophosphate; Water

## Reactions and transport
1. NADH + Dihydroxyacetone phosphate + Hydrogen Ion => NAD + Glycerol 3-phosphate; catalyst: Glycerol-3-phosphate dehydrogenase [NAD(+)], cytoplasmic (GPD1)
2. Anteisotridecanoyl-CoA + Glycerol 3-phosphate => Coenzyme A + LPA(a-13:0/0:0); catalyst: Glycerol-3-phosphate acyltransferase 1, mitochondrial (GPAM)
3. Anteisoheptadecanoyl-CoA + LPA(a-13:0/0:0) => Coenzyme A + PA(a-13:0/a-17:0); catalyst: 1-acyl-sn-glycerol-3-phosphate acyltransferase epsilon (AGPAT5)
4. Cytidine triphosphate + PA(a-13:0/a-17:0) => CDP-DG(a-13:0/a-17:0) + Pyrophosphate; catalyst: Phosphatidate cytidylyltransferase 2 (CDS2); EC 2.7.7.41
5. CDP-DG(a-13:0/a-17:0) + Glycerol 3-phosphate => Cytidine monophosphate + PGP(a-13:0/a-17:0); catalyst: CDP-diacylglycerol--glycerol-3-phosphate 3-phosphatidyltransferase, mitochondrial (PGS1); EC 2.7.8.5
6. Water + PGP(a-13:0/a-17:0) => PG(a-13:0/a-17:0) + Phosphate; catalyst: Phosphatidylglycerophosphatase and protein-tyrosine phosphatase 1 (PTPMT1)
7. PG(a-13:0/a-17:0) + CDP-DG(a-13:0/a-13:0) => Cytidine monophosphate + CL(a-13:0/a-17:0/a-13:0/a-13:0); catalyst: Cardiolipin synthase (CRLS1)

## Linked pathways
Glycolysis via Dihydroxyacetone phosphate

## References
PMID 16678169, PMID 21173190, PMID 22409430, PMID 18238778, PMID 16460752, PMID 24549054, PMID 7772607, PMID 14702039, PMID 17974005